A KEGG organism pathway
Organism: Bacillus subtilis subsp. subtilis 6051-HGW (Prokaryotes > Bacteria > Bacilli > Bacillus)
Derived from the reference map by orthology, which does not show that the pathway is active here.

## Reaction sequence 1 (genes listed for only part of it)
1. D-Glucose 1-phosphate => UDP-glucose. UTP + D-Glucose 1-phosphate <=> Diphosphate + UDP-glucose (R00289, EC 2.7.7.9). Catalysed by UTP--glucose-1-phosphate uridylyltransferase: yngB (BSU6051_18180), ytdA (BSU6051_30850), gtaB (BSU6051_35670).
2. UDP-glucose => Amylose. Reaction R00292. No gene is listed for this step.
3. From the substrate of step 1: D-Glucose 1-phosphate => ADP-glucose. ATP + D-Glucose 1-phosphate <=> Diphosphate + ADP-glucose (R00948, EC 2.7.7.27). Catalysed by glucose-1-phosphate adenylyltransferase: glgD (BSU6051_30960), glgC (BSU6051_30970).
4. ADP-glucose => Amylose. ADP-glucose + Amylose <=> ADP + Amylose (R02421, EC 2.4.1.21). Catalysed by starch synthase: glgA (BSU6051_30950).
5. Amylose <=> Starch (R02110, EC 2.4.1.18). Catalysed by 1,4-alpha-glucan branching enzyme: glgB (BSU6051_30980).

## Reaction sequence 2
1. Starch => D-Glucose 1-phosphate. Starch + Orthophosphate <=> Amylose + D-Glucose 1-phosphate (R02111, EC 2.4.1.1). Catalysed by glycogen phosphorylase: glgP (BSU6051_30940); pullulanase: amyX (BSU6051_29930).
2. D-Glucose 1-phosphate <=> D-Glucose 6-phosphate (R08639, EC 5.4.2.2). Catalysed by phosphoglucomutase: pgcA (BSU6051_09310).

## Further reactions
D-Glucose 1-phosphate => CDP-glucose. CTP + D-Glucose 1-phosphate <=> Diphosphate + CDP-glucose (R00956, EC 2.7.7.33). Catalysed by glucose-1-phosphate cytidylyltransferase: yfnH (BSU6051_07270).
D-Glucose => D-Glucose 6-phosphate. ATP + D-Glucose <=> ADP + D-Glucose 6-phosphate (R00299, EC 2.7.1.2). Catalysed by glucokinase: glcK (BSU6051_24850).
beta-D-Glucose 1-phosphate <=> D-Glucose 6-phosphate (R11310, EC 5.4.2.6). Catalysed by beta-phosphoglucomutase: pgcM (BSU6051_34550).
D-Glucose 6-phosphate <=> D-Fructose 6-phosphate (R00771, EC 5.3.1.9). Catalysed by glucose-6-phosphate isomerase: pgi (BSU6051_31350).
alpha,alpha'-Trehalose 6-phosphate => D-Glucose + D-Glucose 6-phosphate. H2O + alpha,alpha'-Trehalose 6-phosphate <=> D-Glucose + D-Glucose 6-phosphate (R00837, EC 3.2.1.122, 3.2.1.93). Catalysed by trehalose-6-phosphate hydrolase: treA (BSU6051_07810); maltose-6'-phosphate glucosidase: malA (BSU6051_08180).
alpha,alpha-Trehalose => alpha,alpha'-Trehalose 6-phosphate. alpha,alpha-Trehalose + Protein N(pi)-phospho-L-histidine <=> alpha,alpha'-Trehalose 6-phosphate + Protein histidine (R02780, EC 2.7.1.201). Catalysed by sugar PTS system EIIA component: ypqE (BSU6051_22230), yyzE (BSU6051_40120); trehalose PTS system EIIBC or EIIBCA component: treP (BSU6051_07800).
Cellobiose => 6-Phospho-beta-D-glucosyl-(1,4)-D-glucose. Protein N(pi)-phospho-L-histidine + Cellobiose <=> Protein histidine + 6-Phospho-beta-D-glucosyl-(1,4)-D-glucose (R11172, EC 2.7.1.205). Catalysed by cellobiose PTS system EIIA component: gmuA (BSU6051_05820), licA (BSU6051_38570); cellobiose PTS system EIIB component: gmuB (BSU6051_05810), licB (BSU6051_38590); cellobiose PTS system EIIC component: gmuC (BSU6051_05830), ywbA (BSU6051_38390), licC (BSU6051_38580).
6-Phospho-beta-D-glucosyl-(1,4)-D-glucose => D-Glucose 6-phosphate + D-Glucose. 6-Phospho-beta-D-glucosyl-(1,4)-D-glucose + H2O <=> D-Glucose + D-Glucose 6-phosphate (R00839, EC 3.2.1.86). Catalysed by 6-phospho-beta-glucosidase: licH (BSU6051_38560); 6-phospho-beta-glucosidase: bglC (BSU6051_03410), gmuD (BSU6051_05840), bglH (BSU6051_39260), bglA (BSU6051_40110).
Cellulose => Cellodextrin. Cellulose + H2O <=> Cellulose + Cellodextrin (R11307, EC 3.2.1.4). Catalysed by endoglucanase: eglS (BSU6051_18130).
Cellodextrin <=> Cellobiose (R11308, EC 3.2.1.4). Catalysed by endoglucanase: eglS.
Starch <=> Dextrin + Maltose (R02112, EC 3.2.1.1, 3.2.1.133). Catalysed by alpha-amylase: amyE (BSU6051_03040); cyclomaltodextrinase / maltogenic alpha-amylase / neopullulanase: mdxD (BSU6051_34620).
Maltose => D-Glucose. Maltose + H2O <=> 2 D-Glucose (R00028, EC 3.2.1.20). Catalysed by alpha-glucosidase: yugT (BSU6051_31290).
Maltose => D-Glucose + beta-D-Glucose 1-phosphate. Maltose + Orthophosphate <=> D-Glucose + beta-D-Glucose 1-phosphate (R01555, EC 2.4.1.8). Catalysed by maltose phosphorylase: malK (BSU6051_34570).
Maltose => Maltose 6'-phosphate. Protein N(pi)-phospho-L-histidine + Maltose <=> Protein histidine + Maltose 6'-phosphate (R04111, EC 2.7.1.208). Catalysed by alpha-glucoside PTS system EIICB component: malP (BSU6051_08200); sugar PTS system EIIA component: ypqE, yyzE.
Maltose 6'-phosphate => D-Glucose + D-Glucose 6-phosphate. H2O + Maltose 6'-phosphate <=> D-Glucose + D-Glucose 6-phosphate (R00838, EC 3.2.1.122). Catalysed by maltose-6'-phosphate glucosidase: malA.
Dextrin => D-Glucose. Dextrin + H2O <=> D-Glucose + Dextrin (R01791, EC 3.2.1.10). Catalysed by oligo-1,6-glucosidase: ycdG (BSU6051_02840), malL (BSU6051_34560).
Cyclomaltodextrin => Maltodextrin. Cyclomaltodextrin + H2O <=> Maltodextrin (R03122, EC 3.2.1.54). Catalysed by cyclomaltodextrinase / maltogenic alpha-amylase / neopullulanase: mdxD.
Maltodextrin => Maltose. Maltodextrin + H2O <=> Maltose (R11262, EC 3.2.1.1, 3.2.1.133). Catalysed by alpha-amylase: amyE; cyclomaltodextrinase / maltogenic alpha-amylase / neopullulanase: mdxD.
Sucrose => D-Glucose + D-Fructose. Sucrose + H2O <=> D-Fructose + D-Glucose (R00801, EC 3.2.1.10, 3.2.1.20, 3.2.1.26). Catalysed by oligo-1,6-glucosidase: ycdG, malL; alpha-glucosidase: yugT; beta-fructofuranosidase: sacA (BSU6051_38040).
D-Fructose => D-Fructose 6-phosphate. ATP + D-Fructose <=> ADP + D-Fructose 6-phosphate (R00760, EC 2.7.1.4). Catalysed by fructokinase: gmuE (BSU6051_05860), ydjE (BSU6051_06170).
Sucrose => Sucrose 6-phosphate. Sucrose + Protein N(pi)-phospho-L-histidine <=> Sucrose 6-phosphate + Protein histidine (R00811, EC 2.7.1.211). Catalysed by sucrose PTS system EIIBCA or EIIBC component: ybbF (BSU6051_01680), sacP (BSU6051_38050), sacX (BSU6051_38410).
Sucrose 6-phosphate => D-Fructose + D-Glucose 6-phosphate. Sucrose 6-phosphate + H2O <=> D-Fructose + D-Glucose 6-phosphate (R03921, EC 3.2.1.26). Catalysed by beta-fructofuranosidase: sacA.
Isomaltose => D-Glucose. Isomaltose + H2O <=> alpha-D-Glucose + D-Glucose (R01718, EC 3.2.1.10). Catalysed by oligo-1,6-glucosidase: ycdG, malL.
Sucrose => Levan + D-Glucose. D-Glucose + Levan <=> Sucrose + Levan (R05140, EC 2.4.1.10). Catalysed by levansucrase: sacB (BSU6051_34450).
Levan <=> Levanbiose (R11311, EC 3.2.1.65). Catalysed by levanase: levB (BSU6051_34460).

Name of this pathway: Starch and sucrose metabolism - Bacillus subtilis subsp. subtilis 6051-HGW
KEGG pathway bsh00500
Class: Metabolism > Carbohydrate metabolism

## Modules complete in this genome
Glycogen biosynthesis, glucose-1P => glycogen/starch (M00854)
